One subsystem of iJV803_M_album_BG8_GEM_R_full_version_updated (bgreen0202/Biol499), a genome-scale metabolic model of an organism or community that the file does not name: 4 reactions and 2 genes.
The model file names no subsystems; reactions are grouped by the subsystem or pathway that their identifiers have in BiGG, VMH, KEGG or MetaCyc, so a group may be only a fragment of its pathway.

1. rxn07875, EC 1.2.1.-, 1.2.1.86
   H2O-e + NAD-c + Geranial-c <=> 2 H-e + NADH-c + Geranic-acid-c  (cytosol)
   Genes: Malb_1963

2. rxn07876, EC 1.2.1.-
   H2O-e + NAD-c + R-Citronellal-c <=> 2 H-e + NADH-c + Citronellate-c  (cytosol)
   Genes: Malb_1963

3. rxn07885, EC 1.2.1.-
   H2O-e + NAD-c + Citronellal-c <=> 2 H-e + NADH-c + Citronellate-c  (cytosol)
   Genes: Malb_1963

4. 3-hydroxy-5-methylhex-4-enoyl-CoA:NAD+ oxidoreductase, EC 1.1.1.35
   NAD-c + 3-Hydroxy-5-methylhex-4-enoyl-CoA-c <=> H-e + NADH-c + 5-Methyl-3-oxo-4-hexenoyl-CoA-c  (cytosol)
   Genes: Malb_1471

Subsystem: Geraniol degradation